Pathway: Viral life cycle - HIV-1 - Dokdonia sp. MED134
KEGG pathway dok03250
Organism: Dokdonia sp. MED134 (Prokaryotes > Bacteria > Bacteroidota > Dokdonia)
The steps and any description are KEGG's general ones. This genome's genes are matched to them by orthology.
Class: Genetic Information Processing > Information processing in viruses

Genes:
* MED134_03389: peptidylprolyl isomerase [K03767; EC 5.2.1.8]
